Arginine and proline metabolism in Mobiluncus mulieris ATCC 35243
Subsystem of EMBL GEMs Mobiluncus mulieris ATCC 35243, a genome-scale metabolic model of Mobiluncus mulieris ATCC 35243. It holds 7 reactions and 8 genes.
The model file names no subsystems; reactions are grouped by the subsystem or pathway that their identifiers have in BiGG, VMH, KEGG or MetaCyc, so a group may be only a fragment of its pathway.

1. 4-aminobutyrate transaminase, EC 2.6.1.19
   4-Aminobutanoate + 2-Oxoglutarate → L-Glutamate + Succinic semialdehyde  (cytosol)
   Genes: F4555_RS01020 [WP_004014691_1]

2. Acetylornithine transaminase, EC 2.6.1.11
   N2-Acetyl-L-ornithine + 2-Oxoglutarate ⇌ N-Acetyl-L-glutamate 5-semialdehyde + L-Glutamate  (cytosol)
   Genes: WP_004012683.1

3. Succinate-semialdehyde dehydrogenase (NADP), EC 1.2.1.79
   H2O + NADP+ + Succinic semialdehyde → 2 H+ + NADPH + Succinate  (cytosol)
   Genes: WP_004012673.1

4. Carbamoyl-phosphate synthase (glutamine-hydrolysing), EC 6.3.5.5
   2 ATP + L-Glutamine + H2O + Bicarbonate → 2 ADP + Carbamoyl phosphate + L-Glutamate + 2 H+ + Phosphate  (cytosol)
   Genes: WP_004012382.1 or carA [WP_004012383_1]

5. Ornithine carbamoyltransferase, EC 2.1.3.3
   Carbamoyl phosphate + Ornithine ⇌ L-Citrulline + H+ + Phosphate  (cytosol)
   Genes: WP_004012854.1

6. Argininosuccinate synthase, EC 6.3.4.5
   L-Aspartate + ATP + L-Citrulline → AMP + N(omega)-(L-Arginino)succinate + H+ + Diphosphate  (cytosol)
   Genes: WP_004012680.1

7. Argininosuccinate lyase, EC 4.3.2.1
   N(omega)-(L-Arginino)succinate ⇌ L-Arginine + Fumarate  (cytosol)
   Genes: WP_004012678.1

Genes: F4555_RS01020, WP_004012683.1, WP_004012678.1, WP_004012680.1, WP_004012382.1, carA, WP_004012854.1, WP_004012673.1